4-aminobutanoate degradation II in an organism or community that the file does not name
Subsystem of ecoli_k12_genome (kshitijtandon/fisabio-gapseq-workshop), a genome-scale metabolic model of an organism or community that the file does not name. It holds 3 reactions and 9 genes.

- 2-Oxoglutarate + beta-Alanine <=> L-Glutamate + 3-Oxopropanoate in the cytosol. beta-alanine:2-oxoglutarate aminotransferase (EC 2.6.1.19), encoded by NP_417148.1.
- 2-Oxoglutarate + GABA <=> L-Glutamate + 4-Oxobutanoate in the cytosol. 4-Aminobutanoate:2-oxoglutarate aminotransferase (EC 2.6.1.19), encoded by NP_417148.1.
- H2O + NADP + 4-Oxobutanoate => 2 H+ + NADPH + Succinate in the cytosol. Succinate-semialdehyde:NADP+ oxidoreductase (EC 1.2.1.79), encoded by NP_414846.1 or NP_415816.1 or NP_415903.4 or NP_415933.1 or NP_415961.1 or NP_416042.2 or NP_417147.1 or NP_418045.4.